# 2-Acyl-sn-glycero-3-phosphoglycerol (n-C12:0) metabolism (SMP0702162)

Organism: Vibrio cholerae serotype O1 (strain ATCC 39541 / Classical Ogawa 395 / O395)
Category: Metabolite Pathway / Metabolic
Propagated by homology from SMP0653530

## Description
The metabolism of 1-Acyl-sn-glycero-3-phosphoethanolamine compounds represents a tightly coordinated sequence of biosynthetic and degradative processes that connect lipid metabolism with central carbon pathways such as glycolysis. The pathway typically begins with the formation of glycerol 3-phosphate, generated through the NADPH-dependent reduction of dihydroxyacetone phosphate (DHAP) by glycerol-3-phosphate dehydrogenase, linking the lipid pathway to glycolytic intermediates. This glycerol 3-phosphate then serves as a foundational scaffold for phospholipid biosynthesis. In the first acylation step, glycerol-3-phosphate acyltransferase transfers an acyl group from a corresponding acyl-CoA (such as lauroyl-, myristoyl-, or palmitoyl-CoA) to the sn-1 position, producing a lysophosphatidic acid (LysoPA) species. A second acyl chain, typically unsaturated, is added at the sn-2 position by 1-acylglycerol-3-phosphate O-acyltransferase, forming a fully acylated phosphatidic acid (PA). This PA is then activated by CDP-diglyceride synthetase using cytidine triphosphate (CTP) to yield CDP-diacylglycerol (CDP-DG), a key intermediate in the biosynthesis of phospholipids. Through the action of phosphatidylserine synthase, L-serine is incorporated to form phosphatidylserine (PS), which is subsequently decarboxylated by phosphatidylserine decarboxylase to produce phosphatidylethanolamine (PE). This PE can then undergo N-acylation of its ethanolamine headgroup, catalyzed by phospholipase A1, which transfers an additional acyl group (often saturated) from an acyl-CoA to form 1-Acyl-sn-glycero-3-phosphoethanolamine (N-acyl-PE). At this point, the N-acyl-PE molecule may function as a membrane-associated signaling or structural lipid. However, it can also be routed back into central metabolism. Glycerophosphoryl diester phosphodiesterase hydrolyzes the compound to yield 1-acyl-sn-glycerol 3-phosphate, ethanolamine, and a proton. The liberated ethanolamine is further catabolized by ethanolamine ammonia-lyase, which converts it into acetaldehyde and ammonia. Acetaldehyde is then oxidized by acetaldehyde dehydrogenase in the presence of NAD⁺ and Coenzyme A to form acetyl-CoA, a core metabolic intermediate that feeds directly into the TCA cycle or glycolysis via the acetyl-CoA.